Tryptophan metabolism in Neisseria meningitidis 2842STDY5881431
Subsystem of AGORA2 Neisseria meningitidis 2842STDY5881431, a genome-scale metabolic model of Neisseria meningitidis 2842STDY5881431, version 2.01. It holds 8 reactions and 7 genes.
Reactions are grouped by the subsystem they have in other AGORA2 strains.

1. anthranilate synthase (ANS), EC 4.1.3.27
   chorismate + L-glutamine -> anthranilate + L-glutamate + H+ + Pyruvate  (cytoplasm)
   Genes: A1S89_RS10050 and A1S89_RS06055
   MetaNetX MNXR32743

2. anthranilate phosphoribosyltransferase (ANPRT), EC 2.4.2.18
   anthranilate + 5-Phospho-alpha-D-ribose 1-diphosphate -> Diphosphate + N-(5-Phospho-D-ribosyl)anthranilate  (cytoplasm)
   Genes: A1S89_RS10055
   MetaNetX MNXR68365

3. phosphoribosylanthranilate isomerase (PRAI), EC 5.3.1.24
   N-(5-Phospho-D-ribosyl)anthranilate <-> 1-(2-Carboxyphenylamino)-1-deoxy-D-ribulose 5-phosphate  (cytoplasm)
   Genes: A1S89_RS01280
   MetaNetX MNXR4422

4. indole-3-glycerol-phosphate synthase (IGPS), EC 4.1.1.48
   1-(2-Carboxyphenylamino)-1-deoxy-D-ribulose 5-phosphate + H+ -> C-(3-Indolyl)-glycerol 3-phosphate + CO2 + H2O  (cytoplasm)
   Genes: A1S89_RS02950
   MetaNetX MNXR3091

5. tryptophan synthase (indoleglycerol phosphate) (TRPS1), EC 4.2.1.20
   C-(3-Indolyl)-glycerol 3-phosphate + L-serine -> Glyceraldehyde 3-phosphate + H2O + L-tryptophan  (cytoplasm)
   Genes: A1S89_RS01225 and A1S89_RS08100
   MetaNetX MNXR7565

6. (1S,2R)-1-C-(indol-3-yl)glycerol 3-phosphate (TRPS3r), EC 4.2.1.20
   C-(3-Indolyl)-glycerol 3-phosphate <-> Glyceraldehyde 3-phosphate + Indole  (cytoplasm)
   Genes: A1S89_RS01225 and A1S89_RS08100
   MetaNetX MNXR9546

7. tryptophan synthase (indole) (TRPS2), EC 4.2.1.122, 4.2.1.20
   Indole + L-serine -> H2O + L-tryptophan  (cytoplasm)
   Genes: A1S89_RS08100 and A1S89_RS01225

8. anthranilate synthase 2 (ANS2), EC 4.1.3.27
   chorismate + Ammonium -> anthranilate + H2O + H+ + Pyruvate  (cytoplasm)
   Genes: A1S89_RS06055 and A1S89_RS10050
   MetaNetX MNXR81688